One subsystem of Path2Models BMID000000140741, a genome-scale metabolic model of Dehalococcoides sp. (strain CBDB1): 3 reactions and 2 genes.
The model assigns no subsystems; reactions are grouped by the KEGG pathway of their KEGG reaction, so a group may be only a fragment of its pathway. Arrows are two-way because the pipeline did not curate directions.

1. Hydrogen selenide:NADP+ oxidoreductase, EC 1.8.1.2, 1.8.1.9
   2 H(+) + 3 H2O + 3 NADP(+) + hydrogen selenide <-> 5 H(+) + selenous acid + 3 NADPH  (intracellular)
   Genes: cbdb_A516
   KEGG R03596

2. Selenomethionine:tRNAMet ligase (AMP-forming), EC 6.1.1.10
   diphosphate(3-) + AMP + Sem-tRNA(Met) <-> L-selenomethionine + ATP + tRNA(Met)  (intracellular)
   Genes: cbdb_A334
   KEGG R04773

3. methaneselenol:NADP+ oxidoreductase, EC 1.8.1.9
   2 H2O + 2 NADP(+) + methylselenol <-> 2 H(+) + Methylselenic acid + 2 NADPH  (intracellular)
   Genes: cbdb_A516
   KEGG R09372

Genes: cbdb_A516, cbdb_A334

Subsystem: Selenocompound metabolism